One subsystem of Path2Models BMID000000142406, a genome-scale metabolic model of Escherichia coli (strain ATCC 33849 / DSM 4235 / NCIB 12045 / K12 / DH1): 2 reactions and 3 genes.
The model assigns no subsystems; reactions are grouped by the KEGG pathway of their KEGG reaction, so a group may be only a fragment of its pathway. Arrows are two-way because the pipeline did not curate directions.

- 3-Hydroxy-2,6-dimethyl-5-methylene-heptanoyl-CoA ⇌ trans-2-Methyl-5-isopropylhexa-2,5-dienoyl-CoA + H2O in the intracellular. trans-2-Methyl-5-isopropylhexa-2,5-dienoyl-CoA hydro-lyase (EC 4.2.1.17), encoded by EcDH1_1316 or EcDH1_2252 or EcDH1_4135.
- 3-Hydroxy-2,6-dimethyl-5-methylene-heptanoyl-CoA ⇌ cis-2-Methyl-5-isopropylhexa-2,5-dienoyl-CoA + H2O in the intracellular. cis-2-Methyl-5-isopropylhexa-2,5-dienoyl-CoA hydro-lyase (EC 4.2.1.17), encoded by EcDH1_1316 or EcDH1_2252 or EcDH1_4135.

Subsystem: Limonene and pinene degradation